One subsystem of miBC2022_Pumilibacter_muris_CLA_AA_M08-draft (thh32/MiMiC2), a genome-scale metabolic model of an organism or community that the file does not name: 5 reactions and 1 gene.

1. GTP 7,8-8,9-dihydrolase, EC 3.5.4.16
   H2O + GTP -> 2 H+ + Formate + 7,8-Dihydroneopterin 3'-triphosphate  (cytosol)
   Genes: NODE_3_length_264418_cov_367.729160_136837_136277

2. formamidopyrimidine nucleoside triphosphate amidohydrolase, EC 3.5.4.16
   H2O + Formamidopyrimidine nucleoside triphosphate <-> H+ + Formate + 2,5-Diaminopyrimidine nucleoside triphosphate  (cytosol)
   Genes: NODE_3_length_264418_cov_367.729160_136837_136277

3. 2,5-Diaminopyrimidine nucleoside triphosphate mutase, EC 3.5.4.16
   2,5-Diaminopyrimidine nucleoside triphosphate <-> 2,5-Diamino-6-(5'-triphosphoryl-3',4'-trihydroxy-2'-oxopentyl)- amino-4-oxopyrimidine  (cytosol)
   Genes: NODE_3_length_264418_cov_367.729160_136837_136277

4. 2-Amino-4-hydroxy-6-(erythro-1,2,3-trihydroxypropyl) dihydropteridine triphosphate hydrolase, EC 3.5.4.16
   2,5-Diamino-6-(5'-triphosphoryl-3',4'-trihydroxy-2'-oxopentyl)- amino-4-oxopyrimidine -> H2O + 7,8-Dihydroneopterin 3'-triphosphate  (cytosol)
   Genes: NODE_3_length_264418_cov_367.729160_136837_136277

5. GTP 8,9-hydrolase, EC 3.5.4.16
   H2O + GTP -> H+ + Formamidopyrimidine nucleoside triphosphate  (cytosol)
   Genes: NODE_3_length_264418_cov_367.729160_136837_136277

Subsystem: erythro-tetrahydrobiopterin biosynthesis I